Cardiolipin Biosynthesis CL(a-13:0/i-17:0/a-21:0/i-21:0) (SMP0046955, PW047861)

Organism: Homo sapiens
Category: Disease

Reactions and transport
1. NADH + Dihydroxyacetone phosphate + Hydrogen Ion => NAD + Glycerol 3-phosphate; catalysed by Glycerol-3-phosphate dehydrogenase [NAD(+)], cytoplasmic (GPD1)
2. Anteisotridecanoyl-CoA + Glycerol 3-phosphate => Coenzyme A + LPA(a-13:0/0:0); catalysed by Glycerol-3-phosphate acyltransferase 1, mitochondrial (GPAM)
3. Isoheptadecanoyl-CoA + LPA(a-13:0/0:0) => Coenzyme A + PA(a-13:0/i-17:0); catalysed by 1-acyl-sn-glycerol-3-phosphate acyltransferase epsilon (AGPAT5)
4. Cytidine triphosphate + PA(a-13:0/i-17:0) => CDP-DG(a-13:0/i-17:0) + Pyrophosphate; catalysed by Phosphatidate cytidylyltransferase 2 (CDS2); EC 2.7.7.41
5. CDP-DG(a-13:0/i-17:0) + Glycerol 3-phosphate => Cytidine monophosphate + PGP(a-13:0/i-17:0); catalysed by CDP-diacylglycerol--glycerol-3-phosphate 3-phosphatidyltransferase, mitochondrial (PGS1); EC 2.7.8.5
6. Water + PGP(a-13:0/i-17:0) => Phosphate + PG(a-13:0/i-17:0); catalysed by Phosphatidylglycerophosphatase and protein-tyrosine phosphatase 1 (PTPMT1)
7. CDP-DG(a-21:0/i-21:0) + PG(a-13:0/i-17:0) => CL(a-13:0/i-17:0/a-21:0/i-21:0) + Cytidine monophosphate; catalysed by Cardiolipin synthase (CRLS1)

Linked pathways
Glycolysis via Dihydroxyacetone phosphate

Proteins
Phosphatidate cytidylyltransferase 2 (CDS2, O95674); Cardiolipin synthase (CRLS1, Q9UJA2); CDP-diacylglycerol--glycerol-3-phosphate 3-phosphatidyltransferase, mitochondrial (PGS1, Q32NB8); Glycerol-3-phosphate acyltransferase 1, mitochondrial (GPAM, Q9HCL2); Glycerol-3-phosphate dehydrogenase [NAD(+)], cytoplasmic (GPD1, P21695); Phosphatidylglycerophosphatase and protein-tyrosine phosphatase 1 (PTPMT1, Q8WUK0); 1-acyl-sn-glycerol-3-phosphate acyltransferase epsilon (AGPAT5, Q9NUQ2)

Metabolites
Anteisotridecanoyl-CoA; CDP-DG(a-13:0/i-17:0); CDP-DG(a-21:0/i-21:0); CL(a-13:0/i-17:0/a-21:0/i-21:0); Coenzyme A; Cytidine monophosphate; Cytidine triphosphate; Dihydroxyacetone phosphate; Glycerol 3-phosphate; Hydrogen Ion; Isoheptadecanoyl-CoA; LPA(a-13:0/0:0); NAD; NADH; PA(a-13:0/i-17:0); PG(a-13:0/i-17:0); PGP(a-13:0/i-17:0); Phosphate; Pyrophosphate; Water

Description
Cardiolipin (CL) is an important component of the inner mitochondrial membrane where it constitutes about 20% of the total lipid composition. It is essential for the optimal function of numerous enzymes that are involved in mitochondrial energy metabolism. (Wikipedia) Cardiolipin biosynthesis occurs mainly in the mitochondria, but there also exists an alternative synthesis route for CDP-diacylglycerol that takes place in the endoplasmic reticulum. This second route may supplement this pathway. All membrane-localized enzymes are coloured dark green in the image. First, dihydroxyacetone phosphate (or glycerone phosphate) from glycolysis is used by the cytosolic enzyme glycerol-3-phosphate dehydrogenase [NAD(+)] to synthesize sn-glycerol 3-phosphate. Second, the mitochondrial outer membrane enzyme glycerol-3-phosphate acyltransferase esterifies an acyl-group to the sn-1 position of sn-glycerol 3-phosphate to form 1-acyl-sn-glycerol 3-phosphate (lysophosphatidic acid or LPA). Third, the enzyme 1-acyl-sn-glycerol-3-phosphate acyltransferase converts LPA into phosphatidic acid (PA or 1,2-diacyl-sn-glycerol 3-phosphate) by esterifying an acyl-group to the sn-2 position of the glycerol backbone. PA is then transferred to the inner mitochondrial membrane to continue cardiolipin synthesis. Fourth, magnesium-dependent phosphatidate cytidylyltransferase catalyzes the conversion of PA into CDP-diacylglycerol. Fifth, CDP-diacylglycerol--glycerol-3-phosphate 3-phosphatidyltransferase synthesizes phosphatidylglycerophosphate (PGP). Sixth, phosphatidylglycerophosphatase and protein-tyrosine phosphatase dephosphorylates PGP to form phosphatidylglycerol (PG). Last, cardiolipin synthase catalyzes the synthesis of cardiolipin by transferring a phosphatidyl group from a second CDP-diacylglycerol to PG. It requires a divalent metal cation cofactor. Newly synthesized cardiolipins undergo remodeling, a process carried out by the enzyme tafazzin. A mutated tafazzin gene disrupts this post-synthetic remodeling and causes Barth syndrome (BTHS), an X-linked human disease (PMID: 16973164). BTHS patients seem to lack acyl specificity and consequently, many potential cardiolipin species can exist (PMID: 16226238).

References
PMID 16678169, PMID 21173190, PMID 22409430, PMID 18238778, PMID 16460752, PMID 24549054, PMID 7772607, PMID 14702039, PMID 17974005